SRR9205686.asm1 (Gibbons-Lab/2021_microbiome_course_data): Arginine and proline metabolism
Organism: an organism or community that the file does not name
31 reactions and 19 genes.
The model file names no subsystems; reactions are grouped by the subsystem or pathway that their identifiers have in BiGG, VMH, KEGG or MetaCyc, so a group may be only a fragment of its pathway.

1. 4-aminobutyrate transaminase, EC 2.6.1.19
   4-Aminobutanoate + 2-Oxoglutarate -> L-Glutamate + Succinic semialdehyde  (cytosol)
   Genes: k141_59_11

2. N-acetylglutamate synthase, EC 2.3.1.1
   Acetyl-CoA + L-Glutamate -> N-Acetyl-L-glutamate + CoA + H+  (cytosol)

3. Acetylglutamate kinase, EC 2.7.2.8
   N-Acetyl-L-glutamate + ATP -> N-Acetyl-L-glutamyl 5-phosphate + ADP  (cytosol)
   Genes: k141_84_129

4. N-acetyl-g-glutamyl-phosphate reductase, EC 1.2.1.38
   N-Acetyl-L-glutamate 5-semialdehyde + NADP+ + Phosphate <-> N-Acetyl-L-glutamyl 5-phosphate + H+ + NADPH  (cytosol)
   Genes: k141_59_12

5. Acetylornithine transaminase, EC 2.6.1.11
   N2-Acetyl-L-ornithine + 2-Oxoglutarate <-> N-Acetyl-L-glutamate 5-semialdehyde + L-Glutamate  (cytosol)
   Genes: k141_59_11

6. N-acetylornithine deacetylase
   N-Acetyl-L-glutamate 5-semialdehyde + H2O -> Acetate + L-Glutamate 5-semialdehyde  (cytosol)
   Genes: k141_27_35

7. L-glutamate 5-semialdehyde dehydratase (spontaneous)
   L-Glutamate 5-semialdehyde -> 1-Pyrroline-5-carboxylate + H2O + H+  (cytosol)
   Genes: none (spontaneous)

8. Pyrroline-5-carboxylate reductase, EC 1.5.1.2
   1-Pyrroline-5-carboxylate + 2 H+ + NADPH -> NADP+ + L-Proline  (cytosol)
   Genes: k141_59_10

9. Pyrroline-5-carboxylate reductase(nadh), EC 1.5.1.2, 1.5.99.8
   1-Pyrroline-5-carboxylate + 2 H+ + NADH -> NAD+ + L-Proline  (cytosol)
   Genes: k141_59_10

10. Ornithine transaminase, EC 2.6.1.13
   2-Oxoglutarate + Ornithine <-> L-Glutamate 5-semialdehyde + L-Glutamate  (cytosol)
   Genes: k141_59_11

11. Glutamate 5-kinase, EC 2.7.2.11
   ATP + L-Glutamate -> ADP + L-Glutamate 5-phosphate  (cytosol)
   Genes: k141_50_83 or k141_50_84

12. Glutamate-5-semialdehyde dehydrogenase, EC 1.2.1.41
   L-Glutamate 5-phosphate + H+ + NADPH -> L-Glutamate 5-semialdehyde + NADP+ + Phosphate  (cytosol)
   Genes: k141_50_83

13. Glutamate 5 semialdehyde dehydrogenase, EC 1.2.1.41
   L-Glutamate 5-phosphate + H+ + NADH -> L-Glutamate 5-semialdehyde + NAD+ + Phosphate  (cytosol)
   Genes: k141_50_83

14. Acetylornithine deacetylase, EC 3.5.1.14, 3.5.1.16
   N2-Acetyl-L-ornithine + H2O -> Acetate + Ornithine  (cytosol)
   Genes: k141_27_35

15. Ornithine carbamoyltransferase, EC 2.1.3.3
   Carbamoyl phosphate + Ornithine <-> L-Citrulline + H+ + Phosphate  (cytosol)
   Genes: k141_50_82

16. Argininosuccinate synthase, EC 6.3.4.5
   L-Aspartate + ATP + L-Citrulline -> AMP + N(omega)-(L-Arginino)succinate + H+ + Diphosphate  (cytosol)
   Genes: k141_50_101 or k141_59_13

17. Argininosuccinate lyase, EC 4.3.2.1
   N(omega)-(L-Arginino)succinate <-> L-Arginine + Fumarate  (cytosol)
   Genes: k141_50_101

18. Arginine decarboxylase, EC 4.1.1.19
   L-Arginine + H+ -> Agmatine + CO2  (cytosol)
   Genes: k141_84_128

19. L Arginine pyruvate transaminase, EC 2.6.1.84
   L-Arginine + Pyruvate <-> 2-Oxoarginine + L-Alanine  (cytosol)
   Genes: k141_50_85

20. Aminopeptidase (pro-gly)
   H2O + L-Prolinylglycine -> Glycine + L-Proline  (cytosol)
   Genes: k141_44_103 or k141_56_180

21. Arginine decarboxylase, EC 4.1.1.19
   L-Arginine + H+ -> Agmatine + CO2  (periplasm)
   Genes: k141_84_128

22. Carbamoyl-phosphate synthase (glutamine-hydrolysing), EC 6.3.5.5
   2 ATP + L-Glutamine + H2O + Bicarbonate -> 2 ADP + Carbamoyl phosphate + L-Glutamate + 2 H+ + Phosphate  (cytosol)
   Genes: k141_15_7 or k141_15_8 or k141_66_27 or (k141_15_7 and k141_15_8)

23. 5-methylthioribose kinase, EC 2.7.1.100
   5-Methylthio-D-ribose + ATP -> 5-Methylthio-5-deoxy-D-ribose 1-phosphate + ADP + H+  (cytosol)

24. 5-methylthioribose-1-phosphate isomerase, EC 5.3.1.23
   5-Methylthio-5-deoxy-D-ribose 1-phosphate <-> 5-Methylthio-5-deoxy-D-ribulose 1-phosphate  (cytosol)

25. 5-Methylthio-5-deoxy-D-ribulose 1-phosphate dehydratase, EC 4.2.1.109
   5-Methylthio-5-deoxy-D-ribulose 1-phosphate -> 2,3-diketo-5-methylthio-1-phosphopentane + H2O  (cytosol)

26. L erythro 4 Hydroxyglutamate2 oxoglutarate aminotransferase, EC 2.6.1.23
   2-Oxoglutarate + L erythro 4 Hydroxyglutamate -> 4 Hydroxy 2 oxoglutarate + L-Glutamate  (cytosol)
   Genes: k141_56_26 or k141_58_34

27. L hydroxyproline reductase  NADP, EC 1.5.1.12, 1.5.1.2
   L 1 Pyrroline 3 hydroxy 5 carboxylate + 2 H+ + NADPH <-> Trans 4 Hydroxy L proline + NADP+  (cytosol)
   Genes: k141_59_10

28. Trans-4-Hydroxy-L-proline:NAD+ 5-oxidoreductase Arginine and proline metabolism EC:1.5.1.2, EC 1.5.1.12
   Trans 4 Hydroxy L proline + NAD+ <-> L 1 Pyrroline 3 hydroxy 5 carboxylate + 2 H+ + NADH  (cytosol)
   Genes: k141_59_10

29. L-1-pyrroline-3-hydroxy-5-carboxylate dehydrogenase, EC 1.2.1.88, 1.5.1.12
   L 1 Pyrroline 3 hydroxy 5 carboxylate + 2 H2O + NAD+ -> L erythro 4 Hydroxyglutamate + H+ + NADH  (cytosol)

30. PY5CCR
   L 1 Pyrroline 3 hydroxy 5 carboxylate + NADH + 2 H+ -> Trans 4 Hydroxy L proline + NAD+  (cytosol)
   Genes: k141_59_10

31. PY5CCR2
   L 1 Pyrroline 3 hydroxy 5 carboxylate + NADPH + 2 H+ -> Trans 4 Hydroxy L proline + NADP+  (cytosol)
   Genes: k141_59_10